A KEGG organism pathway
Organism: Pseudomonas aeruginosa PAO1-VE13 (Prokaryotes > Bacteria > other Gammaproteobacteria > Pseudomonas) (part 3 of 3)
The steps and any description are KEGG's general ones. This genome's genes are matched to them by orthology.

## Further reactions
- Phosphatidate <=> CDP-diacylglycerol. CTP + Phosphatidate <=> Diphosphate + CDP-diacylglycerol (R01799, EC 2.7.7.41). Catalysed by phosphatidate cytidylyltransferase: N297_2608, N297_3775.
- CDP-diacylglycerol <=> Phosphatidylcholine. CDP-diacylglycerol + Choline <=> CMP + Phosphatidylcholine (R05794, EC 2.7.8.24). Catalysed by phosphatidylcholine synthase: N297_3983.
- Phosphatidate <=> 1-Acyl-sn-glycerol 3-phosphate. Phosphatidate + CoA <=> 1-Acyl-sn-glycerol 3-phosphate + Acyl-CoA (R02241, EC 2.3.1.51). Catalysed by 1-acyl-sn-glycerol-3-phosphate acyltransferase: N297_5.
- Phosphatidylcholine <=> 1,2-Diacyl-sn-glycerol. Phosphatidylcholine + H2O <=> 1,2-Diacyl-sn-glycerol + Choline phosphate (R01312, EC 3.1.4.3). Catalysed by phospholipase C: N297_3438, N297_871.
- 1,2-Diacyl-sn-glycerol <=> Phosphatidate. ATP + 1,2-Diacyl-sn-glycerol <=> ADP + Phosphatidate (R02240, EC 2.7.1.107). Catalysed by diacylglycerol kinase (ATP): N297_3727.
- Phosphatidylethanolamine <=> 1,2-Diacyl-sn-glycerol. Phosphatidylethanolamine + H2O <=> 1,2-Diacyl-sn-glycerol + Ethanolamine phosphate (R02052, EC 3.1.4.3). Catalysed by phospholipase C: N297_3438, N297_871.
- ADP <=> ATP. ATP + NDP <=> ADP + Nucleoside triphosphate (R00331, EC 2.7.4.6). Catalysed by nucleoside-diphosphate kinase: ndk (N297_3932).
- L-Glutamate 5-semialdehyde <=> L-Glutamyl 5-phosphate. L-Glutamate 5-semialdehyde + Orthophosphate + NADP+ <=> L-Glutamyl 5-phosphate + NADPH + H+ (R03313, EC 1.2.1.41). Catalysed by glutamate-5-semialdehyde dehydrogenase: proA (N297_4136).
- N-Acetyl-L-glutamate 5-semialdehyde <=> N-Acetyl-L-glutamate 5-phosphate. N-Acetyl-L-glutamate 5-semialdehyde + Orthophosphate + NADP+ <=> N-Acetyl-L-glutamate 5-phosphate + NADPH + H+ (R03443, EC 1.2.1.38). Catalysed by N-acetyl-gamma-glutamyl-phosphate reductase: argC (N297_676).
- L-Ornithine <=> Putrescine. L-Ornithine <=> Putrescine + CO2 (R00670, EC 4.1.1.17). Catalysed by ornithine decarboxylase: N297_4665.
- S-Adenosylmethioninamine + Putrescine <=> Spermidine. S-Adenosylmethioninamine + Putrescine <=> 5'-Methylthioadenosine + Spermidine (R01920, EC 2.5.1.16). Catalysed by spermidine synthase: speE (N297_1734), speE (N297_4939).
- sn-Glycerol 3-phosphate <=> Glycerone phosphate. sn-Glycerol 3-phosphate + NAD+ <=> Glycerone phosphate + NADH + H+ (R00842, EC 1.1.1.94). Catalysed by glycerol-3-phosphate dehydrogenase (NAD(P)+): N297_1659.
- sn-Glycerol 3-phosphate <=> Glycerone phosphate. sn-Glycerol 3-phosphate + NADP+ <=> Glycerone phosphate + NADPH + H+ (R00844, EC 1.1.1.94). Catalysed by glycerol-3-phosphate dehydrogenase (NAD(P)+): N297_1659.
- sn-Glycerol 3-phosphate <=> Glycerone phosphate. sn-Glycerol 3-phosphate + FAD <=> Glycerone phosphate + FADH2 (R00848, EC 1.1.5.3). Catalysed by glycerol-3-phosphate dehydrogenase: N297_1531, N297_3131, N297_3708.
- sn-Glycerol 3-phosphate <=> 1-Acyl-sn-glycerol 3-phosphate. sn-Glycerol 3-phosphate + Acyl-CoA <=> 1-Acyl-sn-glycerol 3-phosphate + CoA (R00851, EC 2.3.1.15). Catalysed by glycerol-3-phosphate O-acyltransferase: plsB (N297_3797).
- sn-Glycerol 3-phosphate <=> 1-Acyl-sn-glycerol 3-phosphate. Acyl phosphate + sn-Glycerol 3-phosphate <=> 1-Acyl-sn-glycerol 3-phosphate + Orthophosphate (R12241, EC 2.3.1.275). Catalysed by acyl phosphate:glycerol-3-phosphate acyltransferase: plsY (N297_596).
- D-Ribulose 5-phosphate <=> D-Xylulose 5-phosphate (R01529, EC 5.1.3.1). Catalysed by ribulose-phosphate 3-epimerase: rpe (N297_622).
- 2-Polyprenyl-6-methoxyphenol <=> 2-Polyprenyl-6-methoxy-1,4-benzoquinone. 2-Polyprenyl-6-methoxyphenol + Oxygen <=> 2-Polyprenyl-6-methoxy-1,4-benzoquinone + H2O (R08773, EC 1.14.13.-). Catalysed by 2-octaprenyl-6-methoxyphenol hydroxylase: ubiH.
- 2-Polyprenyl-6-methoxy-1,4-benzoquinone <=> 2-Polyprenyl-3-methyl-6-methoxy-1,4-benzoquinone. 2-Polyprenyl-6-methoxy-1,4-benzoquinone + S-Adenosyl-L-methionine <=> 2-Polyprenyl-3-methyl-6-methoxy-1,4-benzoquinone + S-Adenosyl-L-homocysteine (R08774). Catalysed by demethylmenaquinone methyltransferase / 2-methoxy-6-polyprenyl-1,4-benzoquinol methylase: N297_5236.
- 2-Polyprenyl-3-methyl-6-methoxy-1,4-benzoquinone <=> 2-Polyprenyl-3-methyl-5-hydroxy-6-methoxy-1,4-benzoquinone. 2-Polyprenyl-3-methyl-6-methoxy-1,4-benzoquinone + Reduced acceptor + Oxygen <=> 2-Polyprenyl-3-methyl-5-hydroxy-6-methoxy-1,4-benzoquinone + Acceptor + H2O (R08775, EC 1.14.13.-). Catalysed by 3-demethoxyubiquinol 3-hydroxylase: coq7.
- D-Fructose 1,6-bisphosphate <=> Glycerone phosphate + D-Glyceraldehyde 3-phosphate (R01068, EC 4.1.2.13). Catalysed by fructose-bisphosphate aldolase, class II: fba (N297_568).
- D-Glyceraldehyde 3-phosphate <=> Glycerone phosphate (R01015, EC 5.3.1.1). Catalysed by triosephosphate isomerase (TIM): tpiA (N297_4913).
- D-Glyceraldehyde 3-phosphate <=> 3-Phospho-D-glyceroyl phosphate. D-Glyceraldehyde 3-phosphate + Orthophosphate + NAD+ <=> 3-Phospho-D-glyceroyl phosphate + NADH + H+ (R01061, EC 1.2.1.12). Catalysed by glyceraldehyde 3-phosphate dehydrogenase (phosphorylating): gap (N297_3107), gap (N297_3306).
- D-Glyceraldehyde 3-phosphate + D-Fructose 6-phosphate <=> D-Erythrose 4-phosphate + D-Xylulose 5-phosphate. D-Fructose 6-phosphate + D-Glyceraldehyde 3-phosphate <=> D-Erythrose 4-phosphate + D-Xylulose 5-phosphate (R01067, EC 2.2.1.1). Catalysed by transketolase: tkt (N297_561).
- D-Glyceraldehyde 3-phosphate + Sedoheptulose 7-phosphate <=> D-Xylulose 5-phosphate + D-Ribose 5-phosphate. Sedoheptulose 7-phosphate + D-Glyceraldehyde 3-phosphate <=> D-Ribose 5-phosphate + D-Xylulose 5-phosphate (R01641, EC 2.2.1.1). Catalysed by transketolase: tkt.
- D-Ribose 5-phosphate <=> 5-Phospho-alpha-D-ribose 1-diphosphate. ATP + D-Ribose 5-phosphate <=> AMP + 5-Phospho-alpha-D-ribose 1-diphosphate (R01049, EC 2.7.6.1). Catalysed by ribose-phosphate pyrophosphokinase: prs (N297_4826).
- D-Ribose 5-phosphate <=> D-Ribulose 5-phosphate (R01056, EC 5.3.1.6). Catalysed by ribose 5-phosphate isomerase A: rpiA (N297_338).
- D-Glyceraldehyde 3-phosphate + Sedoheptulose 7-phosphate <=> D-Erythrose 4-phosphate + D-Fructose 6-phosphate. Sedoheptulose 7-phosphate + D-Glyceraldehyde 3-phosphate <=> D-Erythrose 4-phosphate + D-Fructose 6-phosphate (R08575, EC 2.2.1.2). Catalysed by transaldolase: tal (N297_2896).
- D-Fructose 6-phosphate <=> D-Fructose 1,6-bisphosphate. D-Fructose 1,6-bisphosphate + H2O <=> D-Fructose 6-phosphate + Orthophosphate (R00762, EC 3.1.3.11). Catalysed by fructose-1,6-bisphosphatase I: N297_5283.
- L-2-Aminoadipate <=> 2-Oxoadipate. L-2-Aminoadipate + 2-Oxoglutarate <=> 2-Oxoadipate + L-Glutamate (R01939, EC 2.6.1.39). Catalysed by 2-aminoadipate transaminase: N297_1700.
- 2-Oxoadipate <=> Glutaryl-CoA. 2-Oxoadipate + CoA + NAD+ <=> Glutaryl-CoA + CO2 + NADH + H+ (R01933, EC 1.2.1.-). Catalysed by dihydrolipoyl dehydrogenase: lpdA; 2-oxoglutarate dehydrogenase E2 component (dihydrolipoamide succinyltransferase): sucB.
- Glutaryl-CoA <=> Crotonoyl-CoA. Glutaryl-CoA + Electron-transferring flavoprotein <=> Crotonoyl-CoA + Reduced electron-transferring flavoprotein + CO2 (R02488, EC 1.3.8.6). Catalysed by glutaryl-CoA dehydrogenase: N297_457.
- Indole <=> L-Tryptophan. L-Serine + Indole <=> L-Tryptophan + H2O (R00674, EC 4.2.1.20). Catalysed by tryptophan synthase alpha chain: trpA; tryptophan synthase beta chain: trpB.
- S-Adenosyl-L-methionine <=> S-Adenosylmethioninamine. S-Adenosyl-L-methionine + H+ <=> S-Adenosylmethioninamine + CO2 (R00178, EC 4.1.1.50). Catalysed by S-adenosylmethionine decarboxylase: speD (N297_4938), speD (N297_668).
- (2-Aminobenzoyl)acetate <=> 2-Hydroxylaminobenzoylacetate (R13729). Catalysed by 2-aminobenzoylacetate monooxygenase: N297_4322.
- Urea <=> Urea-1-carboxylate. ATP + Urea + HCO3- <=> ADP + Orthophosphate + Urea-1-carboxylate (R00774, EC 6.3.4.6). Catalysed by urea/guanidine carboxylase: N297_507.
- L-Arginine <=> L-Citrulline. L-Arginine + H2O <=> L-Citrulline + Ammonia (R00552, EC 3.5.3.6). Catalysed by arginine deiminase: arcA (N297_5348).
- L-Arginine <=> Agmatine. L-Arginine <=> Agmatine + CO2 (R00566, EC 4.1.1.19). Catalysed by arginine decarboxylase: N297_1873; arginine decarboxylase: speA (N297_5008).
- Agmatine <=> N-Carbamoylputrescine. Agmatine + H2O <=> N-Carbamoylputrescine + Ammonia (R01416, EC 3.5.3.12). Catalysed by agmatine deiminase: aguA (N297_298).
- Prephenate <=> 3-(4-Hydroxyphenyl)pyruvate. Prephenate + NAD+ <=> 3-(4-Hydroxyphenyl)pyruvate + CO2 + NADH + H+ (R01728, EC 1.3.1.12). Catalysed by cyclohexadieny/prephenate dehydrogenase / 3-phosphoshikimate 1-carboxyvinyltransferase: aroA.
- Isocitrate <=> Oxalosuccinate. Isocitrate + NADP+ <=> Oxalosuccinate + NADPH + H+ (R01899, EC 1.1.1.42). Catalysed by isocitrate dehydrogenase: icd (N297_2703), N297_2704.
- Oxalosuccinate <=> 2-Oxoglutarate. Oxalosuccinate <=> 2-Oxoglutarate + CO2 (R00268, EC 1.1.1.42). Catalysed by isocitrate dehydrogenase: icd, N297_2704.
- (S)-Malate <=> Oxaloacetate. (S)-Malate + Quinone <=> Oxaloacetate + Hydroquinone (R00361, EC 1.1.5.4). Catalysed by malate dehydrogenase (quinone): mqo (N297_3575), mqo (N297_4795).
- (S)-Malate <=> Fumarate. (S)-Malate <=> Fumarate + H2O (R01082, EC 4.2.1.2). Catalysed by fumarate hydratase, class I: N297_4475; fumarate hydratase, class II: N297_4616, fumC (N297_881).
- D-Glucose 1-phosphate <=> alpha-D-Glucose 6-phosphate (R00959, EC 5.4.2.2). Catalysed by phosphomannomutase / phosphoglucomutase: algC.
- alpha-D-Glucose 6-phosphate <=> beta-D-Glucose 6-phosphate (R02739, EC 5.1.3.15, 5.3.1.9). Catalysed by glucose-6-phosphate 1-epimerase: N297_5608; glucose-6-phosphate isomerase: N297_4896.
- beta-D-Glucose 6-phosphate <=> D-Glucono-1,5-lactone 6-phosphate. beta-D-Glucose 6-phosphate + NADP+ <=> D-Glucono-1,5-lactone 6-phosphate + NADPH + H+ (R02736, EC 1.1.1.363, 1.1.1.49). Catalysed by glucose-6-phosphate 1-dehydrogenase: zwf (N297_3294), zwf (N297_5626).
- D-Glucono-1,5-lactone 6-phosphate <=> 6-Phospho-D-gluconate. D-Glucono-1,5-lactone 6-phosphate + H2O <=> 6-Phospho-D-gluconate (R02035, EC 3.1.1.31). Catalysed by 6-phosphogluconolactonase: pgl (N297_3293); 6-phosphogluconolactonase: N297_4336.
- beta-D-Glucose 6-phosphate <=> D-Glucono-1,5-lactone 6-phosphate. beta-D-Glucose 6-phosphate + NAD+ <=> D-Glucono-1,5-lactone 6-phosphate + NADH + H+ (R10907, EC 1.1.1.363). Catalysed by glucose-6-phosphate 1-dehydrogenase: zwf.
- alpha-D-Glucose 6-phosphate <=> beta-D-Fructose 6-phosphate (R02740, EC 5.3.1.9). Catalysed by glucose-6-phosphate isomerase: N297_4896.
- alpha-D-Glucose 6-phosphate <=> D-Fructose 6-phosphate (R13199, EC 5.3.1.9). Catalysed by glucose-6-phosphate isomerase: N297_4896.
- D-Glucose 1-phosphate <=> D-Glucose 6-phosphate (R08639, EC 5.4.2.2). Catalysed by phosphomannomutase / phosphoglucomutase: algC.
- D-Glucose 6-phosphate <=> D-Glucose. ATP + D-Glucose <=> ADP + D-Glucose 6-phosphate (R00299, EC 2.7.1.2). Catalysed by glucokinase: glk (N297_3304).
- D-Gluconic acid <=> 6-Phospho-D-gluconate. ATP + D-Gluconic acid <=> ADP + 6-Phospho-D-gluconate (R01737, EC 2.7.1.12). Catalysed by gluconokinase: N297_2394.
- D-Glucose <=> D-Glucono-1,5-lactone. D-Glucose + Ubiquinone <=> D-Glucono-1,5-lactone + Ubiquinol (R06620, EC 1.1.5.2). Catalysed by quinoprotein glucose dehydrogenase: N297_2363.
- D-Glucose 6-phosphate <=> D-Fructose 6-phosphate (R00771, EC 5.3.1.9). Catalysed by glucose-6-phosphate isomerase: N297_4896.
- 1D-myo-Inositol 3-phosphate <=> myo-Inositol. 1D-myo-Inositol 3-phosphate + H2O <=> myo-Inositol + Orthophosphate (R01187, EC 3.1.3.25). Catalysed by myo-inositol-1(or 4)-monophosphatase: N297_3943.
- Starch <=> D-Glucose 1-phosphate. Starch + Orthophosphate <=> Amylose + D-Glucose 1-phosphate (R02111, EC 2.4.1.1). Catalysed by glycogen phosphorylase: glgP (N297_2212); 4-alpha-glucanotransferase: malQ (N297_2233).
- Starch <=> Maltose + Dextrin. Starch <=> Dextrin + Maltose (R02112, EC 3.2.1.1). Catalysed by maltose alpha-D-glucosyltransferase / alpha-amylase: treS (N297_2222).
- Maltodextrin <=> Maltose. Maltodextrin + H2O <=> Maltose (R11262, EC 3.2.1.1). Catalysed by maltose alpha-D-glucosyltransferase / alpha-amylase: treS.
- alpha,alpha-Trehalose <=> D-Glucose. alpha,alpha-Trehalose + H2O <=> 2 D-Glucose (R00010, EC 3.2.1.28). Catalysed by alpha,alpha-trehalase: N297_2488.
- L-Homoserine <=> O-Succinyl-L-homoserine. Succinyl-CoA + L-Homoserine <=> CoA + O-Succinyl-L-homoserine (R01777, EC 2.3.1.46). Catalysed by homoserine O-acetyltransferase/O-succinyltransferase: metX (N297_400).
- Succinate <=> Succinyl-CoA. ATP + Succinate + CoA <=> ADP + Orthophosphate + Succinyl-CoA (R00405, EC 6.2.1.5). Catalysed by succinyl-CoA synthetase alpha subunit: sucD (N297_1634); succinyl-CoA synthetase beta subunit: sucC (N297_1633).
- Succinate <=> Fumarate. Quinone + Succinate <=> Hydroquinone + Fumarate (R02164, EC 1.3.5.1). Catalysed by succinate dehydrogenase flavoprotein subunit: sdhA (N297_1628); succinate dehydrogenase iron-sulfur subunit: N297_1629; succinate dehydrogenase cytochrome b subunit: sdhC (N297_1626); succinate dehydrogenase membrane anchor subunit: sdhD (N297_1627).
- Succinate <=> Succinyl-CoA. Succinyl-CoA + Acetate <=> Acetyl-CoA + Succinate (R10343, EC 2.8.3.18). Catalysed by succinyl-CoA:acetate CoA-transferase: N297_5633.
- L-Threonine <=> Glycine. L-Threonine <=> Glycine + Acetaldehyde (R00751, EC 4.1.2.48). Catalysed by threonine aldolase: ltaE (N297_5599), N297_930.
- L-Threonine <=> 2-Oxobutanoate. L-Threonine <=> 2-Oxobutanoate + Ammonia (R00996, EC 4.3.1.19). Catalysed by threonine dehydratase: ilvA, N297_878.
- beta-Citronellol <=> (R)-(+)-Citronellal. beta-Citronellol + NAD+ <=> (R)-(+)-Citronellal + NADH + H+ (R10125, EC 1.1.1.-). Catalysed by citronellol/citronellal dehydrogenase: N297_2990; citronellol/citronellal dehydrogenase: N297_2995.
- Penicillin <=> 6-Aminopenicillanate. Penicillin + H2O <=> Carboxylate + 6-Aminopenicillanate (R02170, EC 3.5.1.11). Catalysed by penicillin G amidase: N297_1953, N297_311.
- Fe-coproporphyrin III <=> Coproporphyrin III. Fe-coproporphyrin III + 2 H+ <=> Coproporphyrin III + Fe2+ (R11329, EC 4.99.1.9). Catalysed by protoporphyrin/coproporphyrin ferrochelatase: hemH.
- Aminofructose 6-phosphate <=> Iminoerythrose 4-phosphate. Aminofructose 6-phosphate + D-Ribose 5-phosphate <=> Iminoerythrose 4-phosphate + Sedoheptulose 7-phosphate (R06590, EC 2.2.1.1). Catalysed by transketolase: tkt.
- AMP <=> ADP. ATP + AMP <=> 2 ADP (R00127, EC 2.7.4.3). Catalysed by adenylate kinase: adk (N297_3810).
- IMP <=> 1-(5'-Phosphoribosyl)-5-formamido-4-imidazolecarboxamide. IMP + H2O <=> 1-(5'-Phosphoribosyl)-5-formamido-4-imidazolecarboxamide (R01127, EC 3.5.4.10). Catalysed by phosphoribosylaminoimidazolecarboxamide formyltransferase / IMP cyclohydrolase: purH (N297_5024).
- IMP <=> Xanthosine 5'-phosphate. IMP + NAD+ + H2O <=> Xanthosine 5'-phosphate + NADH + H+ (R01130, EC 1.1.1.205). Catalysed by IMP dehydrogenase: guaB (N297_3894).
- Xanthosine 5'-phosphate <=> Xanthine. Xanthosine 5'-phosphate + Diphosphate <=> Xanthine + 5-Phospho-alpha-D-ribose 1-diphosphate (R02142, EC 2.4.2.22, 2.4.2.8). Catalysed by hypoxanthine phosphoribosyltransferase: N297_4800; xanthine phosphoribosyltransferase: xpt (N297_5478).
- Xanthosine 5'-phosphate <=> Xanthosine. Xanthosine 5'-phosphate + H2O <=> Xanthosine + Orthophosphate (R02719, EC 3.1.3.5). Catalysed by 5'/3'-nucleotidase: surE (N297_3749).
- Xanthosine <=> Xanthine. Xanthosine + Orthophosphate <=> Xanthine + alpha-D-Ribose 1-phosphate (R02297, EC 2.4.2.1). Catalysed by purine/pyrimidine-nucleoside phosphorylase: N297_1618.
- L-Asparagine <=> L-Aspartate. L-Asparagine + H2O <=> L-Aspartate + Ammonia (R00485, EC 3.5.1.1, 3.5.1.38). Catalysed by L-asparaginase: N297_2326; glutamin-(asparagin-)ase: ansB.
- Sulfate <=> Adenylyl sulfate. ATP + Sulfate <=> Diphosphate + Adenylyl sulfate (R00529, EC 2.7.7.4). Catalysed by bifunctional enzyme CysN/CysC: cysN_C (N297_4587); sulfate adenylyltransferase subunit 2: cysD (N297_4588).
- L-Asparagine <=> L-Aspartate. ATP + L-Aspartate + L-Glutamine + H2O <=> AMP + Diphosphate + L-Asparagine + L-Glutamate (R00578, EC 6.3.5.4). Catalysed by asparagine synthase (glutamine-hydrolysing): asnB (N297_2149), asnB (N297_3582), asnB (N297_55).
- N-Acetylornithine <=> L-Ornithine. N-Acetylornithine + H2O <=> Acetate + L-Ornithine (R00669, EC 3.5.1.16). Catalysed by acetylornithine deacetylase: argE (N297_5383), argE (N297_5574).
- Ethanol <=> Acetaldehyde. Ethanol + NADP+ <=> Acetaldehyde + NADPH + H+ (R00746, EC 1.1.1.2). Catalysed by alcohol dehydrogenase (NADP+): N297_2348.
- Ethanol <=> Acetaldehyde. Ethanol + NAD+ <=> Acetaldehyde + NADH + H+ (R00754, EC 1.1.1.1). Catalysed by S-(hydroxymethyl)glutathione dehydrogenase / alcohol dehydrogenase: N297_3753; alcohol dehydrogenase, propanol-preferring: N297_5613; alcohol / (R,R)-butanediol / aldehyde dehydrogenase: N297_2185.
- 5-Phosphoribosylamine <=> 5-Phospho-alpha-D-ribose 1-diphosphate. 5-Phosphoribosylamine + Diphosphate + L-Glutamate <=> L-Glutamine + 5-Phospho-alpha-D-ribose 1-diphosphate + H2O (R01072, EC 2.4.2.14). Catalysed by amidophosphoribosyltransferase: purF (N297_3217).
- L-Leucine <=> 4-Methyl-2-oxopentanoate. L-Leucine + H2O + NAD+ <=> 4-Methyl-2-oxopentanoate + Ammonia + NADH + H+ (R01088, EC 1.4.1.9). Catalysed by leucine dehydrogenase: ldh.
- L-Leucine <=> 4-Methyl-2-oxopentanoate. L-Leucine + 2-Oxoglutarate <=> 4-Methyl-2-oxopentanoate + L-Glutamate (R01090, EC 2.6.1.42). Catalysed by branched-chain amino acid aminotransferase: ilvE.
- Butanoyl-CoA <=> Crotonoyl-CoA. Butanoyl-CoA + NAD+ <=> Crotonoyl-CoA + NADH + H+ (R01171, EC 1.3.1.44). Catalysed by enoyl-[acyl-carrier protein] reductase / trans-2-enoyl-CoA reductase (NAD+): N297_3055.
- Butanoyl-CoA <=> Crotonoyl-CoA. Butanoyl-CoA + FAD <=> FADH2 + Crotonoyl-CoA (R01175, EC 1.3.8.1, 1.3.8.7). Catalysed by butyryl-CoA dehydrogenase: N297_2625; acyl-CoA dehydrogenase: N297_1577, N297_2623, N297_5151, N297_5167, N297_907.
- beta-D-Glucose <=> beta-D-Glucose 6-phosphate. ATP + beta-D-Glucose <=> ADP + beta-D-Glucose 6-phosphate (R01600, EC 2.7.1.2). Catalysed by glucokinase: glk.
- Apo-[acyl-carrier protein] <=> Acyl-carrier protein. CoA + Apo-[acyl-carrier protein] <=> Adenosine 3',5'-bisphosphate + Acyl-carrier protein (R01625, EC 2.7.8.7). Catalysed by enterobactin synthetase component D / holo-[acyl-carrier protein] synthase: N297_1202.
- alpha-D-Glucose <=> alpha-D-Glucose 6-phosphate. ATP + alpha-D-Glucose <=> ADP + alpha-D-Glucose 6-phosphate (R01786, EC 2.7.1.2). Catalysed by glucokinase: glk.
- (S)-3-Hydroxybutanoyl-CoA <=> Acetoacetyl-CoA. (S)-3-Hydroxybutanoyl-CoA + NAD+ <=> Acetoacetyl-CoA + NADH + H+ (R01975, EC 1.1.1.35). Catalysed by 3-hydroxyacyl-CoA dehydrogenase / enoyl-CoA hydratase / 3-hydroxybutyryl-CoA epimerase: N297_1785; 3-hydroxyacyl-CoA dehydrogenase / enoyl-CoA hydratase / 3-hydroxybutyryl-CoA epimerase / enoyl-CoA isomerase: fadB (N297_3120).
- N-Acetylornithine <=> N-Acetyl-L-glutamate 5-semialdehyde. N-Acetylornithine + 2-Oxoglutarate <=> N-Acetyl-L-glutamate 5-semialdehyde + L-Glutamate (R02283, EC 2.6.1.11). Catalysed by acetylornithine/N-succinyldiaminopimelate aminotransferase: N297_543.
- Prunasin <=> Mandelonitrile. Prunasin + H2O <=> Mandelonitrile + D-Glucose (R02558, EC 3.2.1.21). Catalysed by beta-glucosidase: bglX.
- (R,R)-Butane-2,3-diol <=> (R)-Acetoin. (R,R)-Butane-2,3-diol + NAD+ <=> (R)-Acetoin + NADH + H+ (R02946, EC 1.1.1.4). Catalysed by (R,R)-butanediol dehydrogenase / meso-butanediol dehydrogenase / diacetyl reductase: N297_4227, N297_4285; meso-butanediol dehydrogenase / (S,S)-butanediol dehydrogenase / diacetyl reductase: N297_4280; alcohol / (R,R)-butanediol / aldehyde dehydrogenase: N297_2185.
- Prunasin <=> Amygdalin. Prunasin + D-Glucose <=> Amygdalin + H2O (R02985, EC 3.2.1.21). Catalysed by beta-glucosidase: bglX.
- (S)-3-Hydroxybutanoyl-CoA <=> Crotonoyl-CoA. (S)-3-Hydroxybutanoyl-CoA <=> Crotonoyl-CoA + H2O (R03026, EC 4.2.1.17). Catalysed by enoyl-CoA hydratase: N297_1674, N297_3715; 3-hydroxyacyl-CoA dehydrogenase / enoyl-CoA hydratase / 3-hydroxybutyryl-CoA epimerase: N297_1785; 3-hydroxyacyl-CoA dehydrogenase / enoyl-CoA hydratase / 3-hydroxybutyryl-CoA epimerase / enoyl-CoA isomerase: fadB.
- (S)-2-Methylbutanoyl-CoA <=> 2-Methylbut-2-enoyl-CoA. (S)-2-Methylbutanoyl-CoA + Acceptor <=> 2-Methylbut-2-enoyl-CoA + Reduced acceptor (R03172, EC 1.3.8.1, 1.3.8.7). Catalysed by butyryl-CoA dehydrogenase: N297_2625; acyl-CoA dehydrogenase: N297_1577, N297_2623, N297_5151, N297_5167, N297_907.
- Links (S)-2-Methylbutanoyl-CoA and CoA. (S)-2-Methylbutanoyl-CoA + Enzyme N6-(dihydrolipoyl)lysine <=> CoA + [Dihydrolipoyllysine-residue (2-methylpropanoyl)transferase] S-(2-methylbutanoyl)dihydrolipoyllysine (R03174, EC 2.3.1.168). Catalysed by 2-oxoisovalerate dehydrogenase E2 component (dihydrolipoyl transacylase): bkdB (N297_2322), N297_3536.
- (S,S)-Butane-2,3-diol <=> (S)-Acetoin. (S,S)-Butane-2,3-diol + NAD+ <=> (S)-Acetoin + NADH + H+ (R03707, EC 1.1.1.76). Catalysed by meso-butanediol dehydrogenase / (S,S)-butanediol dehydrogenase / diacetyl reductase: N297_4280.
- 5-Phosphoribosylamine <=> 5'-Phosphoribosylglycinamide. ATP + 5-Phosphoribosylamine + Glycine <=> ADP + Orthophosphate + 5'-Phosphoribosylglycinamide (R04144, EC 6.3.4.13). Catalysed by phosphoribosylamine---glycine ligase: purD (N297_5025).
- 5'-Phosphoribosylglycinamide <=> 5'-Phosphoribosyl-N-formylglycinamide. 10-Formyltetrahydrofolate + 5'-Phosphoribosylglycinamide <=> Tetrahydrofolate + 5'-Phosphoribosyl-N-formylglycinamide (R04325, EC 2.1.2.2). Catalysed by phosphoribosylglycinamide formyltransferase 1: purN (N297_977).
- 5'-Phosphoribosyl-N-formylglycinamide <=> 2-(Formamido)-N1-(5'-phosphoribosyl)acetamidine. ATP + 5'-Phosphoribosyl-N-formylglycinamide + L-Glutamine + H2O <=> ADP + Orthophosphate + 2-(Formamido)-N1-(5'-phosphoribosyl)acetamidine + L-Glutamate (R04463, EC 6.3.5.3). Catalysed by phosphoribosylformylglycinamidine synthase: purL (N297_3887).
- 2-(Formamido)-N1-(5'-phosphoribosyl)acetamidine <=> Aminoimidazole ribotide. ATP + 2-(Formamido)-N1-(5'-phosphoribosyl)acetamidine <=> ADP + Orthophosphate + Aminoimidazole ribotide (R04208, EC 6.3.3.1). Catalysed by phosphoribosylformylglycinamidine cyclo-ligase: purM (N297_978).
- Aminoimidazole ribotide <=> 5-Carboxyamino-1-(5-phospho-D-ribosyl)imidazole. ATP + Aminoimidazole ribotide + HCO3- <=> ADP + Orthophosphate + 5-Carboxyamino-1-(5-phospho-D-ribosyl)imidazole (R07404, EC 6.3.4.18). Catalysed by 5-(carboxyamino)imidazole ribonucleotide synthase: purK (N297_5611).
- 5-Carboxyamino-1-(5-phospho-D-ribosyl)imidazole <=> 1-(5-Phospho-D-ribosyl)-5-amino-4-imidazolecarboxylate (R07405, EC 5.4.99.18). Catalysed by 5-(carboxyamino)imidazole ribonucleotide mutase: purE (N297_5612).
- 1-(5-Phospho-D-ribosyl)-5-amino-4-imidazolecarboxylate <=> 1-(5'-Phosphoribosyl)-5-amino-4-(N-succinocarboxamide)-imidazole. ATP + 1-(5-Phospho-D-ribosyl)-5-amino-4-imidazolecarboxylate + L-Aspartate <=> ADP + Orthophosphate + 1-(5'-Phosphoribosyl)-5-amino-4-(N-succinocarboxamide)-imidazole (R04591, EC 6.3.2.6). Catalysed by phosphoribosylaminoimidazole-succinocarboxamide synthase: purC (N297_1046).
- 1-(5'-Phosphoribosyl)-5-amino-4-(N-succinocarboxamide)-imidazole <=> 1-(5'-Phosphoribosyl)-5-amino-4-imidazolecarboxamide. 1-(5'-Phosphoribosyl)-5-amino-4-(N-succinocarboxamide)-imidazole <=> Fumarate + 1-(5'-Phosphoribosyl)-5-amino-4-imidazolecarboxamide (R04559, EC 4.3.2.2). Catalysed by adenylosuccinate lyase: purB (N297_2709).
- 1-(5'-Phosphoribosyl)-5-amino-4-imidazolecarboxamide <=> 1-(5'-Phosphoribosyl)-5-formamido-4-imidazolecarboxamide. 10-Formyltetrahydrofolate + 1-(5'-Phosphoribosyl)-5-amino-4-imidazolecarboxamide <=> Tetrahydrofolate + 1-(5'-Phosphoribosyl)-5-formamido-4-imidazolecarboxamide (R04560, EC 2.1.2.3). Catalysed by phosphoribosylaminoimidazolecarboxamide formyltransferase / IMP cyclohydrolase: purH.
- 5'-Phosphoribosylglycinamide <=> 5'-Phosphoribosyl-N-formylglycinamide. Formate + ATP + 5'-Phosphoribosylglycinamide <=> ADP + Orthophosphate + 5'-Phosphoribosyl-N-formylglycinamide (R06974, EC 6.3.1.21). Catalysed by phosphoribosylglycinamide formyltransferase 2: purT (N297_3875).
- (2S,3S)-3-Hydroxy-2-methylbutanoyl-CoA <=> 2-Methylacetoacetyl-CoA. (2S,3S)-3-Hydroxy-2-methylbutanoyl-CoA + NAD+ <=> 2-Methylacetoacetyl-CoA + NADH + H+ (R04203, EC 1.1.1.35). Catalysed by 3-hydroxyacyl-CoA dehydrogenase / enoyl-CoA hydratase / 3-hydroxybutyryl-CoA epimerase: N297_1785; 3-hydroxyacyl-CoA dehydrogenase / enoyl-CoA hydratase / 3-hydroxybutyryl-CoA epimerase / enoyl-CoA isomerase: fadB.
- (2S,3S)-3-Hydroxy-2-methylbutanoyl-CoA <=> 2-Methylbut-2-enoyl-CoA. (2S,3S)-3-Hydroxy-2-methylbutanoyl-CoA <=> 2-Methylbut-2-enoyl-CoA + H2O (R04204, EC 4.2.1.17). Catalysed by enoyl-CoA hydratase: N297_1674, N297_3715; 3-hydroxyacyl-CoA dehydrogenase / enoyl-CoA hydratase / 3-hydroxybutyryl-CoA epimerase: N297_1785; 3-hydroxyacyl-CoA dehydrogenase / enoyl-CoA hydratase / 3-hydroxybutyryl-CoA epimerase / enoyl-CoA isomerase: fadB.
- 2-Octaprenyl-6-methoxy-1,4-benzoquinone <=> 2-Octaprenyl-3-methyl-6-methoxy-1,4-benzoquinone. 2-Octaprenyl-6-methoxy-1,4-benzoquinone + S-Adenosyl-L-methionine <=> 2-Octaprenyl-3-methyl-6-methoxy-1,4-benzoquinone + S-Adenosyl-L-homocysteine (R04990). Catalysed by demethylmenaquinone methyltransferase / 2-methoxy-6-polyprenyl-1,4-benzoquinol methylase: N297_5236.
- Ethanol <=> Acetaldehyde. Ethanol + 2 Ferricytochrome c <=> 2 Ferrocytochrome c + Acetaldehyde + 2 H+ (R05198, EC 1.1.2.8). Catalysed by alcohol dehydrogenase (cytochrome c): exaA (N297_2045).
- 2-Octaprenyl-3-methyl-5-hydroxy-6-methoxy-1,4-benzoquinone <=> Ubiquinone-8. 2-Octaprenyl-3-methyl-5-hydroxy-6-methoxy-1,4-benzoquinone + S-Adenosyl-L-methionine <=> Ubiquinone-8 + S-Adenosyl-L-homocysteine (R05614, EC 2.1.1.64). Catalysed by 2-polyprenyl-6-hydroxyphenyl methylase / 3-demethylubiquinone-9 3-methyltransferase: ubiG.
- Ethanol <=> Acetaldehyde. Ethanol + Ubiquinone <=> Acetaldehyde + Ubiquinol (R09479, EC 1.1.5.5). Catalysed by alcohol dehydrogenase (quinone), cytochrome c subunit: N297_2339.
- meso-2,3-Butanediol <=> (S)-Acetoin. meso-2,3-Butanediol + NAD+ <=> (S)-Acetoin + NADH + H+ (R10504, EC 1.1.1.-). Catalysed by (R,R)-butanediol dehydrogenase / meso-butanediol dehydrogenase / diacetyl reductase: N297_4227, N297_4285.
- meso-2,3-Butanediol <=> (R)-Acetoin. meso-2,3-Butanediol + NAD+ <=> (R)-Acetoin + NADH + H+ (R10505, EC 1.1.1.-). Catalysed by meso-butanediol dehydrogenase / (S,S)-butanediol dehydrogenase / diacetyl reductase: N297_4280.
- Dihydro-heme d1 <=> Heme d1. Dihydro-heme d1 + Acceptor <=> Heme d1 + Reduced acceptor (R12698). Catalysed by dihydro-heme d1 dehydrogenase: N297_521.
- UDP-glucose <=> D-Glucose 1-phosphate. UTP + D-Glucose 1-phosphate <=> Diphosphate + UDP-glucose (R00289, EC 2.7.7.9). Catalysed by UTP--glucose-1-phosphate uridylyltransferase: galU (N297_2087).
- D-Fructose <=> D-Fructose 6-phosphate. ATP + D-Fructose <=> ADP + D-Fructose 6-phosphate (R00760, EC 2.7.1.4). Catalysed by fructokinase: N297_2418.
- (S)-3-Methyl-2-oxopentanoic acid + Enzyme N6-(lipoyl)lysine <=> [Dihydrolipoyllysine-residue (2-methylpropanoyl)transferase] S-(2-methylbutanoyl)dihydrolipoyllysine + CO2 (R04225, EC 1.2.4.4). Catalysed by 2-oxoisovalerate dehydrogenase E1 component subunit alpha: bkdA1 (N297_2320), pdhA (N297_3539); 2-oxoisovalerate dehydrogenase E1 component subunit beta: bkdA2 (N297_2321), N297_3538.
- Enzyme N6-(dihydrolipoyl)lysine + NAD+ <=> Enzyme N6-(lipoyl)lysine + NADH + H+ (R07618, EC 1.8.1.4). Catalysed by dihydrolipoyl dehydrogenase: lpdA.
- (2E)-3-(4-Hydroxyphenyl)-2-isocyanoprop-2-enoate <=> Paerucumarin (R12884). Catalysed by paerucumarin biosynthesis protein PvcC: N297_2329; paerucumarin biosynthesis protein PvcD: N297_2330.

## Other genes on the map
- N297_604: rhodanese-like domain protein [K02439; EC 2.8.1.1]
- plsX (N297_3074): fatty acid/phospholipid synthesis protein PlsX [K03621; EC 2.3.1.274]
- N297_2459: pyridine nucleotide-disulfide oxidoreductase family protein [K10531; EC 1.14.13.195, 1.14.13.196]
- aguB (N297_299): N-carbamoylputrescine amidase [K12251; EC 3.5.1.53]
- pvcB (N297_2328): paerucumarin biosynthesis protein PvcB [K22874; EC 1.14.20.9, 1.14.20.10]
- N297_2327: pyoverdine/dityrosine biosynthesis family protein [K22952; EC 4.1.99.24]
- N297_4040: hypothetical protein [K24843]

The pathway described above: Biosynthesis of secondary metabolites - Pseudomonas aeruginosa PAO1-VE13
KEGG pathway paev01110

## Modules complete in this genome
- Valine/isoleucine biosynthesis, pyruvate => valine / 2-oxobutanoate => isoleucine (M00019)
- Cysteine biosynthesis, serine => cysteine (M00021)
- Shikimate pathway, phosphoenolpyruvate + erythrose-4P => chorismate (M00022)
- Tryptophan biosynthesis, chorismate => tryptophan (M00023)
- Phenylalanine biosynthesis, chorismate => phenylpyruvate => phenylalanine (M00024)
- Riboflavin biosynthesis, plants and bacteria, GTP => riboflavin/FMN/FAD (M00125)
- Histidine biosynthesis, PRPP => histidine (M00026)
- Tyrosine biosynthesis, chorismate => arogenate => tyrosine (M00040)
- Ubiquinone biosynthesis, prokaryotes, chorismate (+ polyprenyl-PP) => ubiquinol (M00117)
- Pantothenate biosynthesis, valine/L-aspartate => pantothenate (M00119)
- Threonine biosynthesis, aspartate => homoserine => threonine (M00018)
- Heme biosynthesis, plants and bacteria, glutamate => heme (M00121)
- Leucine biosynthesis, 2-oxoisovalerate => 2-oxoisocaproate (M00432)
- Siroheme biosynthesis, glutamyl-tRNA => siroheme (M00846)
- dTDP-L-Rha biosynthesis, Glc-1P => dTDP-L-Rha (M00793)
- Pyocyanine biosynthesis, chorismate => pyocyanine (M00835)
- Ubiquinone biosynthesis, O2-independent, prokaryotes, chorismate (+ polyprenyl-PP) => ubiquinol (M00989)
- PQS (Pseudomonas quinolone signal) biosynthesis, anthranilate (+ octanoyl-CoA) => HHQ => PQS (M01065)
- Paerucumarin biosynthesis, tyrosine => paerucumarin (M01068)

## Related pathways
- Glycolysis / Gluconeogenesis; Citrate cycle (TCA cycle); Pentose phosphate pathway; Ascorbate and aldarate metabolism; Ubiquinone and other terpenoid-quinone biosynthesis; Arginine biosynthesis; Purine metabolism; Alanine, aspartate and glutamate metabolism; Glycine, serine and threonine metabolism; Monobactam biosynthesis; Cysteine and methionine metabolism; Valine, leucine and isoleucine degradation; Valine, leucine and isoleucine biosynthesis; Lysine biosynthesis; Carbapenem biosynthesis; Histidine metabolism; Tryptophan metabolism; Phenylalanine, tyrosine and tryptophan biosynthesis; Novobiocin biosynthesis; Phenazine biosynthesis; Phosphonate and phosphinate metabolism; Cyanoamino acid metabolism; Starch and sucrose metabolism; Streptomycin biosynthesis; Polyketide sugar unit biosynthesis; Acarbose and validamycin biosynthesis; Glycerophospholipid metabolism; alpha-Linolenic acid metabolism; Glyoxylate and dicarboxylate metabolism; Butanoate metabolism; Riboflavin metabolism; Pantothenate and CoA biosynthesis; Porphyrin metabolism; Terpenoid backbone biosynthesis; Biosynthesis of various other secondary metabolites; Biosynthesis of various plant secondary metabolites; Biosynthesis of siderophore group nonribosomal peptides
